starch degradation in Arabidopsis thaliana
Subsystem of Arnold2014_WT_cold_Loopless_Rmin (HAHerrmann/FluxSamplingCol0Fum2), a genome-scale metabolic model of Arabidopsis thaliana. It holds 8 reactions and 10 genes.

1. amylase, EC 3.2.1.1, 3.2.1.2
   Starch, X+5 glucose units + H2O, water -> Maltose + Starch, X+3 glucose units  (chloroplast)
   Genes: AMY3 [AT1G69830] and (BMY3 [AT5G18670] or BAM1 [AT3G23920] or BAM2 [AT4G00490] or CT-BMY [AT4G17090] or BAM5 [AT4G15210] or BAM6 [AT2G32290]) Closed in the default model.

2. disproportionating enzyme, EC 2.4.1.25
   Maltose + Starch, X+1 glucose units -> Glucose + Starch, X+2 glucose units  (chloroplast)
   Genes: DPE1 [AT5G64860] or DPE2 [AT2G40840]

3. disproportionating enzyme, EC 2.4.1.25
   Maltose + Starch, X+2 glucose units -> Glucose + Starch, X+3 glucose units  (chloroplast)
   Genes: DPE1 [AT5G64860] or DPE2 [AT2G40840]

4. amylase, EC 3.2.1.1, 3.2.1.2
   Starch, X+3 glucose units + H2O, water -> Maltose + Starch, X+1 glucose units  (chloroplast)
   Genes: AMY3 [AT1G69830] and (BMY3 [AT5G18670] or BAM1 [AT3G23920] or BAM2 [AT4G00490] or CT-BMY [AT4G17090] or BAM5 [AT4G15210] or BAM6 [AT2G32290])

5. disproportionating enzyme, EC 2.4.1.25
   2 Starch, X+3 glucose units -> Glucose + Starch, X+5 glucose units  (chloroplast)
   Genes: DPE1 [AT5G64860] or DPE2 [AT2G40840] Closed in the default model.

6. (starch) phosphorylase, EC 3.2.1.1, 2.4.1.1
   Starch, X+2 glucose units + Orthophosphate -> Glucose 1-phosphate + Starch, X+1 glucose units  (chloroplast)
   Genes: AMY3 [AT1G69830] and PHS2 [AT3G46970]

7. disproportionating enzyme, EC 2.4.1.25
   Starch, X+1 glucose units + Maltose -> Glucose + Starch, X+2 glucose units  (cytosol)
   Genes: DPE1 [AT5G64860] or DPE2 [AT2G40840]

8. (starch) phosphorylase, EC 2.4.1.1
   Orthophosphate + Starch, X+2 glucose units -> Starch, X+1 glucose units + Glucose 1-phosphate  (cytosol)
   Genes: PHS2 [AT3G46970]

Genes: AMY3, BMY3, BAM1, BAM2, CT-BMY, BAM5, BAM6, DPE1, DPE2, PHS2